Path2Models BMID000000141542: Amino sugar and nucleotide sugar metabolism
Organism: Brucella suis (strain ATCC 23445 / NCTC 10510)
33 reactions and 45 genes.
The model assigns no subsystems; reactions are grouped by the KEGG pathway of their KEGG reaction, so a group may be only a fragment of its pathway. Arrows are two-way because the pipeline did not curate directions.

reaction | equation | compartment | EC | gene rule | PMID
GDP-L-fucose:NADP+ 4-oxidoreductase (3,5-epimerizing) | H(+) + GDP-4-dehydro-6-deoxy-alpha-D-mannose(2-) + NADPH ⇌ GDP-beta-L-fucose(2-) + NADP(+) | intracellular | 1.1.1.271 | BSUIS_B0421 | -
UDP-N-acetylmuramate:NADP+ oxidoreductase | H(+) + UDP-N-acetyl-3-O-(1-carboxylatovinyl)-alpha-D-glucosamine + NADPH ⇌ NADP(+) + UDP-N-acetyl-alpha-D-muramate | intracellular | 1.1.1.158 | BSUIS_A1481 or MetaCyc_GJIC_1472_MONOMER | -
UDP-N-acetylmuramate:NADP+ oxidoreductase | H(+) + NADH(2-) + UDP-N-acetyl-3-O-(1-carboxylatovinyl)-alpha-D-glucosamine ⇌ UDP-N-acetyl-alpha-D-muramate + NAD(+) | intracellular | 1.1.1.158 | BSUIS_A1481 | -
UDP-glucose:NAD+ 6-oxidoreductase | H2O + UDP-D-glucose(2-) + 2 NAD(+) ⇌ 3 H(+) + 2 NADH(2-) + UDP-alpha-D-glucuronate(3-) | intracellular | 1.1.1.22 | BSUIS_B0541 | -
GDP-mannose 4,6-hydro-lyase (GDP-4-dehydro-6-deoxy-D-mannose-forming) | H2O + GDP-4-dehydro-6-deoxy-alpha-D-mannose(2-) ⇌ GDP-alpha-D-mannose | intracellular | 4.2.1.47 | BSUIS_A0553 or BSUIS_B0422 or MetaCyc_GJIC_2432_MONOMER or MetaCyc_GJIC_548_MONOMER | -
GTP:alpha-D-mannose-1-phosphate guanylyltransferase | H(+) + GTP + alpha-D-mannose 1-phosphate(2-) ⇌ diphosphate(3-) + GDP-alpha-D-mannose | intracellular | 2.7.7.13 | BSUIS_A0567 or BSUIS_B0352 or MetaCyc_GJIC_2363_MONOMER or MetaCyc_GJIC_562_MONOMER | -
GDP:D-mannose-1-phosphate guanylyltransferase | H(+) + GDP-alpha-D-mannose + phosphate ⇌ H(+) + GDP(2-) + alpha-D-mannose 1-phosphate(2-) | intracellular | 2.7.7.22 | BSUIS_A0567 or BSUIS_B0352 or MetaCyc_GJIC_2363_MONOMER or MetaCyc_GJIC_562_MONOMER | -
D-mannose 6-phosphate 1,6-phosphomutase | alpha-D-mannose 1-phosphate(2-) ⇌ D-mannopyranose 6-phosphate(2-) | intracellular | 5.4.2.8 | BSUIS_A0566 or BSUIS_B0353 or MetaCyc_GJIC_561_MONOMER | -
Protein-N(pai)-phosphohistidine:sugar N(pai)-phosphotransferase | 2 H(+) + D-mannopyranose 6-phosphate(2-) + Protein histidine ⇌ D-mannopyranose + Protein N(pi)-phospho-L-histidine | intracellular | 2.7.1.69 | BSUIS_A1936 | -
ATP:D-mannose 6-phosphotransferase | H(+) + D-mannopyranose 6-phosphate(2-) + ADP ⇌ D-mannopyranose + ATP | intracellular | 2.7.1.1, 2.7.1.7 | BSUIS_A1936 | -
D-mannose-6-phosphate aldose-ketose-isomerase | beta-D-fructofuranose 6-phosphate(2-) ⇌ D-mannopyranose 6-phosphate(2-) | intracellular | 5.3.1.8 | BSUIS_A0568 or MetaCyc_GJIC_2363_MONOMER or MetaCyc_GJIC_562_MONOMER | -
UTP:alpha-D-glucose-1-phosphate uridylyltransferase | H(+) + diphosphate(3-) + UDP-D-glucose(2-) ⇌ H(+) + UTP (3-) + alpha-D-glucose 1-phosphate(2-) | intracellular | 2.7.7.9 | BSUIS_B0076 or MetaCyc_GJIC_2089_MONOMER | -
alpha-D-Glucose 1-phosphate 1,6-phosphomutase | alpha-D-glucose 6-phosphate(2-) ⇌ alpha-D-glucose 1-phosphate(2-) | intracellular | 5.4.2.10, 5.4.2.2, 5.4.2.5, 5.4.2.6, 5.4.2.8 | BSUIS_A0061 or MetaCyc_GJIC_61_MONOMER | -
CTP:alpha-D-glucose-1-phosphate cytidylyltransferase | H(+) + diphosphate(3-) + CDP-D-glucose(2-) ⇌ H(+) + CTP(3-) + alpha-D-glucose 1-phosphate(2-) | intracellular | 2.7.7.33 | BSUIS_B0440 | -
UDP-glucose:alpha-D-galactose-1-phosphate uridylyltransferase | alpha-D-galactose 1-phosphate(2-) + UDP-D-glucose(2-) ⇌ alpha-D-glucose 1-phosphate(2-) + UDP-alpha-D-galactose | intracellular | 2.7.7.12 | - | -
UDP-glucose 4-epimerase | UDP-D-glucose(2-) ⇌ UDP-alpha-D-galactose | intracellular | 5.1.3.2 | BSUIS_A0746 or BSUIS_A1110 or MetaCyc_GJIC_739_MONOMER or MetaCyc_GJIC_1101_MONOMER | -
UTP:N-acetyl-alpha-D-glucosamine-1-phosphate uridylyltransferase | H(+) + diphosphate(3-) + UDP-N-acetyl-alpha-D-glucosamine(2-) ⇌ H(+) + UTP (3-) + N-acetyl-alpha-D-glucosamine 1-phosphate(2-) | intracellular | 2.7.7.23 | BSUIS_B0579 or MetaCyc_GJIC_2588_MONOMER | -
Acetyl-CoA:D-glucosamine-1-phosphate N-acetyltransferase | H(+) + CoA + N-acetyl-alpha-D-glucosamine 1-phosphate(2-) ⇌ acetyl-CoA(4-) + alpha-D-glucosamine 1-phosphate(1-) | intracellular | 2.3.1.157 | BSUIS_B0579 or MetaCyc_GJIC_2588_MONOMER | -
acetyl-CoA:D-glucosamine-6-phosphate N-acetyltransferase | H(+) + CoA + N-acetyl-D-glucosamine 6-phosphate ⇌ acetyl-CoA(4-) + 2-ammonio-2-deoxy-D-glucopyranose 6-phosphate(1-) | intracellular | 2.3.1.4 | BSUIS_B0904 | -
L-glutamine:D-fructose-6-phosphate isomerase (deaminating) | L-glutamine zwitterion + beta-D-fructofuranose 6-phosphate(2-) ⇌ 2-ammonio-2-deoxy-D-glucopyranose 6-phosphate(1-) + L-glutamate | intracellular | 2.6.1.16 | BSUIS_B0578 or BSUIS_B0905 or MetaCyc_GJIC_2587_MONOMER | -
N-Acetyl-D-glucosamine-6-phosphate amidohydrolase | H2O + N-acetyl-D-glucosamine 6-phosphate ⇌ acetate + 2-ammonio-2-deoxy-D-glucopyranose 6-phosphate(1-) | intracellular | 3.5.1.25 | BSUIS_B0904 or MetaCyc_GJIC_2907_MONOMER | -
Chitin amidohydrolase | H2O + chitin ⇌ acetate + chitosan | intracellular | 3.5.1.41 | MetaCyc_GJIC_375_MONOMER | -
D-Glucosamine 1-phosphate 1,6-phosphomutase | alpha-D-glucosamine 1-phosphate(1-) ⇌ 2-ammonio-2-deoxy-D-glucopyranose 6-phosphate(1-) | intracellular | 5.4.2.10, 5.4.2.2 | BSUIS_B1166 or MetaCyc_GJIC_3170_MONOMER | -
D-glucosamine-6-phosphate aminohydrolase (ketol isomerizing) | H2O + 2-ammonio-2-deoxy-D-glucopyranose 6-phosphate(1-) ⇌ NH4(+) + beta-D-fructofuranose 6-phosphate(2-) | intracellular | 3.5.99.6 | BSUIS_B0578 or BSUIS_B0905 | -
alpha-D-Glucose 6-phosphate ketol-isomerase | beta-D-fructofuranose 6-phosphate(2-) ⇌ alpha-D-glucose 6-phosphate(2-) | intracellular | 5.3.1.9 | BSUIS_A0310 or MetaCyc_GJIC_308_MONOMER | -
ATP:alpha-D-glucose 6-phosphotransferase | H(+) + alpha-D-glucose 6-phosphate(2-) + ADP ⇌ ATP + alpha-D-glucose | intracellular | 2.7.1.1, 2.7.1.2 | BSUIS_B1044 | -
Polyphosphate:D-glucose 6-phosphotransferase | an oligophosphate + alpha-D-glucose ⇌ an oligophosphate + alpha-D-glucose 6-phosphate(2-) | intracellular | 2.7.1.63 | BSUIS_B1044 | -
ATP:D-fructose 6-phosphotransferase | H(+) + ADP + beta-D-fructofuranose 6-phosphate(2-) ⇌ beta-D-fructofuranose + ATP | intracellular | 2.7.1.1, 2.7.1.4 | BSUIS_A0120 | -
Phosphoenolpyruvate:UDP-N-acetyl-D-glucosamine 1-carboxyvinyl-transferase | UDP-N-acetyl-alpha-D-glucosamine(2-) + phosphoenolpyruvate ⇌ UDP-N-acetyl-3-O-(1-carboxylatovinyl)-alpha-D-glucosamine + phosphate | intracellular | 2.5.1.7 | BSUIS_A0277 or MetaCyc_GJIC_275_MONOMER | -
N-Acetyl-D-glucosamine 6-phosphate 2-epimerase | N-acetyl-D-glucosamine 6-phosphate ⇌ N-acetyl-D-mannosamine-6-phosphate | intracellular | 5.1.3.9 | BSUIS_B0414 | -
ATP:N-acyl-D-mannosamine 6-phosphotransferase | H(+) + N-acetyl-D-mannosamine-6-phosphate + ADP ⇌ ATP + N-acetyl-alpha-D-mannosamine | intracellular | 2.7.1.59, 2.7.1.60 | BSUIS_B0414 | -
chitobiose N-acetylglucosaminohydrolase | N,N'-diacetylchitobiose + H2O ⇌ 2 N-acetyl-D-glucosamine | intracellular | 3.2.1.52 | BSUIS_A0917 or MetaCyc_GJIC_909_MONOMER | -
N-acetylmuramate 6-phosphate hydro-lyase (N-acetyl-D-glucosamine 6-phosphate forming) | (R)-lactate + N-acetyl-D-glucosamine 6-phosphate ⇌ N-acetyl-beta-muramate 6-phosphate + H2O | intracellular | 4.2.1.126 | - | -

Genes: BSUIS_A0310, MetaCyc_GJIC_308_MONOMER, BSUIS_A0061, MetaCyc_GJIC_61_MONOMER, BSUIS_B1044, BSUIS_B0076, MetaCyc_GJIC_2089_MONOMER, BSUIS_B0541, BSUIS_A1936, BSUIS_A0120, BSUIS_A0568, MetaCyc_GJIC_2363_MONOMER, MetaCyc_GJIC_562_MONOMER, BSUIS_A0566, BSUIS_B0353, MetaCyc_GJIC_561_MONOMER, BSUIS_B0421, BSUIS_A0553, BSUIS_B0422, MetaCyc_GJIC_2432_MONOMER, MetaCyc_GJIC_548_MONOMER, BSUIS_A0567, BSUIS_B0352, BSUIS_A0746, BSUIS_A1110, MetaCyc_GJIC_739_MONOMER, MetaCyc_GJIC_1101_MONOMER, BSUIS_B0578, BSUIS_B0905, MetaCyc_GJIC_2587_MONOMER, BSUIS_B0440, BSUIS_B0579, MetaCyc_GJIC_2588_MONOMER, BSUIS_B0414, BSUIS_B0904, MetaCyc_GJIC_2907_MONOMER, BSUIS_B1166, MetaCyc_GJIC_3170_MONOMER, BSUIS_A0277, MetaCyc_GJIC_275_MONOMER, BSUIS_A1481, MetaCyc_GJIC_1472_MONOMER, BSUIS_A0917, MetaCyc_GJIC_909_MONOMER, MetaCyc_GJIC_375_MONOMER